Sulfoquinovose metabolism - Sulfitobacter sp. TCYB15
KEGG pathway suly00566
Organism: Sulfitobacter sp. TCYB15 (Prokaryotes > Bacteria > Alphaproteobacteria > Sulfitobacter)
Derived from the reference map by orthology, which does not show that the pathway is active here.
Only part of this genome's gene assignments is listed here.

## Reactions
  (2R)-3-Sulfolactate <=> 3-Sulfopyruvate. (2R)-3-Sulfolactate + NAD+ <=> 3-Sulfopyruvate + NADH + H+ (R07136, EC 1.1.1.37). Catalysed by malate dehydrogenase: mdh (ABM428_03970).
